One subsystem of Clostridium_sp_M62 (aitorres2/Analysis-of-Metabolic-Interactions-in-a-Synthetic-Consortium-Including-Butyrogenic-Gut-Microbes), a genome-scale metabolic model of an organism or community that the file does not name: 3 reactions and 1 gene.

- NADP + Hydrouracil <-> H+ + NADPH + Uracil in the cytosol. 5,6-Dihydrouracil:NADP+ oxidoreductase (EC 1.3.1.2), encoded by contig_25_128383_126998.
- NADP + Dihydrothymine <-> H+ + NADPH + Thymine in the cytosol. 5,6-Dihydrothymine:NADP+ oxidoreductase (EC 1.3.1.2), encoded by contig_25_128383_126998.
- H+ + NADPH + 5-FU <-> NADP + 5-Fluorodihydrouracil in the cytosol. 5,6-dihydro-5-fluorouracil:NADP+ 5-oxidoreductase (EC 1.3.1.2), encoded by contig_25_128383_126998.

Subsystem: thymine degradation